Reactions with no subsystem in Sneathia sanguinegens
Subsystem of 40543.27 (emmamglass/ProbioticsAndWomensHealth), a genome-scale metabolic model of Sneathia sanguinegens. It holds 70 reactions and 35 genes.
Gene identifiers with a prefix, such as pbor:BSF38_00473, appear to be sequence matches in KEGG and can belong to other species.

- (2Z,6Z,10Z,14Z,18Z,22Z,26Z,30Z,34E,38E)-3,7,11,15,19,23,27,31,35,39,43-undecamethyltetratetraconta-2,6,10,14,18,22,26,30,34,38,42-undecaen-1-yl phosphate + UDP-glucose <=> alpha-D-Glucopyranosyl-diphospho-ditrans,octacis-undecaprenol + UMP in the cytosol. UDP-glucose:ditrans,octacis-undecaprenyl-phosphate glucose phosphotransferase (EC 2.7.8.31), encoded by pbor:BSF38_00473.
- Cyanoglycoside + H2O <=> Cyanohydrin + D-Glucose in the cytosol. Cyanoglycoside glucohydrolase (EC 3.2.1.21), encoded by noa:BKM31_32915.
- tRNA uridine + C15812 + ATP <=> tRNA containing s2U + C15811 + PPi + AMP in the cytosol. [enzyme]-S-sulfanylcysteine:tRNA-uridine sulfurtransferase(ATP-hydrolysing) (EC 2.8.1.4), encoded by sns:VC03_00900 or fhw:RN87_05840 or sns:VC03_06135.
- Adenylylselenate + ATP <=> 3'-Phosphoadenylylselenate + ADP + H+ in the cytosol. ATP:adenylylsulfate 3'-phosphotransferase (EC 2.7.1.25), encoded by ahu:A6A40_03165 or bsym:CIT39_26695 or cad:Curi_c25190 or pla:Plav_3064 or boi:BLM15_06860.
- Dihydrolipoamide + NAD <=> NADH + H+ + Lipoamide in the cytosol. Dihydrolipoamide Dehydrogenase (EC 1.8.1.4), encoded by sns:VC03_00880.
- Lipoamide + Pyruvate + H+ => S-Acetyldihydrolipoamide + CO2 in the cytosol. PYRUVATEDECARB-RXN (EC 1.2.4.1), encoded by ssob:DK181_07165 or sns:VC03_00865.
- N-Acetylmuramoyl-Ala + H2O <=> N-Acetyl-D-muramoate + L-Alanine in the cytosol. N-Acetylmuramoyl-Ala amidohydrolase (EC 3.5.1.28), encoded by btn:BTF1_32901 or sns:VC03_03665 or cth:Cthe_0605 or asm:MOUSESFB_0218 or roc:HF520_02550.
- 0.5 L-Leucine + 0.5 L-Lysine + 0.25 L-Proline + 0.05 L-Tryptophan + 0.5 L-Valine + 0.5 L-Alanine + 0.25 L-Arginine + 0.5 L-Asparagine + 0.5 L-Aspartate + 0.05 L-Cysteine + 0.25 L-Glutamine + 0.5 L-Glutamate + 0.5 Glycine + 0.05 L-Histidine + 0.5 L-Isoleucine + 0.25 L-Methionine + 0.5 L-Phenylalanine + 0.5 L-Serine + 0.5 L-Threonine + 0.25 L-Tyrosine + H2O + 20 ATP => Protein biosynthesis + 20 ADP + 20 Phosphate in the cytosol. Protein biosynthesis, no gene assigned.
- 0.4 Protein biosynthesis + 0.15 RNA transcription + 0.05 DNA replication + 0.05 Lipid + 0.2 Cofactor Pool + 20 H2O + 20 ATP => Biomass + 20 ADP + 20 Phosphate in the cytosol. Biomass Reaction, no gene assigned.
- tRNA with a 3' cytidine + CTP <=> tRNA with a 3' CC + PPi + H+ in the cytosol. CTP:tRNA cytidylyltransferase (EC 2.7.7.72), encoded by sns:VC03_00925 or dgg:DGI_2281 or jeh:EJN90_12060.
- tRNA with a 3' CC + ATP <=> tRNA with a 3' CCA end + PPi + H+ in the cytosol. ATP:tRNA adenylyltransferase (EC 2.7.7.72), encoded by sns:VC03_00925 or dgg:DGI_2281 or jeh:EJN90_12060.
- Base Q + tRNA guanine <=> tRNA queuine + Guanine in the cytosol. tRNA-guanine:queuine tRNA-ribosyltransferase (EC 2.4.2.29), encoded by sns:VC03_02680 or psf:PSE_3210.
- Monocarboxylic acid amide + H2O <=> NH3 + Carboxylic acid in the cytosol. Monocarboxylic acid amide amidohydrolase (EC 3.5.1.4), encoded by lagg:B0E33_10030 or vei:Veis_0353.
- ATP + N-Acetyl-beta-D-glucosamine <=> 2-acetamido-2-deoxy-1-O-phosphonato-alpha-D-glucopyranose + ADP + H+ in the cytosol. ATP:N-acetyl-D-glucosamine 1-phosphotransferase (EC 2.7.1.162), encoded by siw:GH266_15690.
- Aldoxime <=> H2O + R-CN in the cytosol. Acetaldehyde oxime hydro-lyase (EC 4.99.1.5), encoded by noh:G5V57_16060.
- Purine + Ribose 1-phosphate => Nebularine + Phosphate in the cytosol. Purine-Nucleoside:Phosphate Ribosyltransferase (EC 2.4.2.1), encoded by sns:VC03_01785.
- dTDPglucose <=> dTDP-galactose in the cytosol. dTDPglucose 4-epimerase (EC 5.1.3.2), encoded by sns:VC03_04015.
- H2O + Adenosine 3-5-bisphosphate => Phosphate + AMP in the cytosol. 3'(2'),5'-BISPHOSPHATE-NUCLEOTIDASE-RXN (EC 3.1.3.7), encoded by dal:Dalk_2742 or sns:VC03_05230.
- 2 GTP <=> cdiGMP + 2 PPi + 2 H+ in the cytosol. Pled (EC 2.7.7.65), encoded by dwd:DSCW_56680.
- H2O + ATP + Selenomethionine <=> Se-Adenosylselenomethionine + Phosphate + PPi + H+ in the cytosol. Atp:L-Selenomethione S-Adenosyltransferase (EC 2.5.1.6), encoded by sns:VC03_04775.
- 1,2-Diacyl-sn-glycerol dihexadecanoyl + UDP-glucose <=> Monoglucosyl-1,2 dipalmitoylglycerol + UDP in the cytosol. palmitoyl-UDP-glucosyltransferase (monoglucosyl), no gene assigned.
- UDP-glucose + Monoglucosyl-1,2 dipalmitoylglycerol <=> Diglucosyl-1,2 dipalmitoylglycerol + UDP in the cytosol. palmitoyl-UDP-glucosyltransferase (diglucosyl), no gene assigned.
- 0.005 Phosphatidylglycerophosphate ditetradecanoyl + 0.005 Diglucosyl-1,2 dimyristoylglycerol + 0.005 Phosphatidylglycerophosphate dihexadecanoyl + 0.005 Phosphatidylglycerol dioctadecanoyl + 0.005 Diglucosyl-1,2 dipalmitoylglycerol + 0.005 Monoglucosyl-1,2 dipalmitoylglycerol + 0.005 Monoglucosyl-1,2 dimyristoylglycerol => Lipid in the cytosol. Lipid composition, no gene assigned.
- Selenocystathionine <=> Dehydroalanine + Selenohomocysteine in the cytosol. rxn43082_c, no gene assigned.
- L-Tyrosine <=> Phenol + Dehydroalanine in the cytosol. rxn44864_c, no gene assigned.
- Phenol + NADH + O2 + H+ => H2O + NAD + Quinol in the cytosol. rxn46500_c (EC 1.14.13.M33), no gene assigned.
- FADH2 + 5-10-Methylenetetrahydrofolate <=> FAD + 5-Methyltetrahydrofolate in the cytosol. Methylenetetrahydrofolate Reductase 1 (Mthfr1) (EC 1.5.1.20, 1.7.99.5), no gene assigned.
- H2O + 5-Methyltetrahydrofolate => 4 H+ + 10-Formyltetrahydrofolate in the cytosol. Methenyltetrahydrofolate cyclohydrolase (EC 3.5.4.9), no gene assigned.
- H2O [extracellular] + 2 K+ [extracellular] + 3 Na+ [extracellular] + ATP [cytosol] <=> 2 K+ [cytosol] + 3 Na+ [cytosol] + ADP [cytosol] + Phosphate [cytosol] + H+ [cytosol]. Sodium Pump (EC 3.6.3.9, 7.2.2.l), no gene assigned.
- 3 H2O + NADP + H2S <=> NADPH + 5 H+ + Sulfite in the cytosol. Hydrogen Sulfide Nadp Oxidoreductase, no gene assigned.
- APS + trdrd <=> AMP + H+ + Sulfite + trdox in the cytosol. Amp,Sulfite:Thioredoxin-Disulfide Oxidoreductase(Adenosine-5'-Phosphosulfate-Forming) (EC 1.8.4.10), no gene assigned.
- 2'-Deoxyribonucleoside triphosphate + H2O + trdox <=> Ribonucleoside triphosphate + trdrd in the cytosol. 2'-Deoxyribonucleoside Triphosphate:Oxydized-Thioredoxin 2'-Oxidoreductase (EC 1.17.4.2), encoded by aoe:Clos_0452.
- H2O + NH3 + Acetylphosphate + trdox <=> Phosphate + Glycine + H+ + trdrd in the cytosol. Acetyl-Phosphate Ammonia:Thioredoxin Disulfide Oxidoreductase(Glycine-Forming) (EC 1.21.4.2), no gene assigned.
- 3 Reduced-flavodoxins + 4 O2 + 2 L-Arginine + 4 H+ <=> 2 NO + 3 Oxidized-flavodoxins + 4 H2O + 2 Citrulline in the cytosol. rxn40643_c (EC 1.14.14.47), no gene assigned.
- 3 Nitrite <=> H2O + H+ + Nitrate + 2 NO in the cytosol. Nitrite:Nitrite Oxidoreductase (EC 1.7.6.1), no gene assigned.
- 1,2-Diacyl-sn-glycerol ditetradecanoyl + UDP-glucose <=> Monoglucosyl-1,2 dimyristoylglycerol + UDP in the cytosol. myristoyl-UDP-glucosyltransferase (monoglucosyl), no gene assigned.
- UDP-glucose + Monoglucosyl-1,2 dimyristoylglycerol <=> UDP + Diglucosyl-1,2 dimyristoylglycerol in the cytosol. myristoyl-UDP-glucosyltransferase (diglucosyl), no gene assigned.
- 0.5 CTP + 0.5 UTP + 2 ATP + 0.5 GTP + H2O => RNA transcription + 2 ADP + 2 Phosphate + PPi in the cytosol. RNA transcription, no gene assigned.
- 2-Oxobutyrate + 2-Hydroxyethyl-ThPP <=> 2-Aceto-2-hydroxybutanoate + TPP in the cytosol. (S)-2-Aceto-2-hydroxybutanoate pyruvate-lyase (carboxylating) (EC 2.2.1.6), no gene assigned.
- NADPH + H+ + 2-Aceto-2-hydroxybutanoate <=> H2O + NADP + 3MOP in the cytosol. Lumped Isoleucine Synthesis (EC 1.1.1.86, 4.2.1.9), no gene assigned.
- 10 2-Oxoglutarate + 10 L-Glutamine + 20 H+ + 7 Reducedferredoxin <=> 20 L-Glutamate + 7 Oxidizedferredoxin in the cytosol. L Glutamate Ferredoxin Oxidoreductase Transaminating, no gene assigned.
- NADPH + O2 + 2 H+ + Myristoyl-CoA <=> 2 H2O + NADP + Tetradecenoyl-CoA in the cytosol. Myristicoyl-CoA desaturase (n-C14:0CoA -> n-C14:1CoA), no gene assigned.
- Tetradecenoyl-CoA + 6 H2O + 6 NAD + NADPH + 6 O2 + 6 CoA <=> 6 H2O2 + 6 NADH + NADP + 7 Acetyl-CoA + 6 H+ in the cytosol. fatty acid oxidation (double bonds on even num. carbon), peroxisomal, no gene assigned.
- 8 NADH + PPi + AMP + 9 Acetyl-CoA + 9 H+ + 8 FADH2 => ocdca + 8 H2O + ATP + 8 NAD + 9 CoA + 8 FAD in the cytosol. Fatty acid oxidation (octadecanoate), no gene assigned.
- H2O + 1,2-dioctadecanoyl-sn-glycerol 3-phosphate <=> 2-octadecanoyl-sn-glycerol 3-phosphate + H+ + ocdca in the cytosol. Phospholipase A1 (phosphatidate, n-C18:0) (periplasm) (EC 3.1.1.32), no gene assigned.
- H2O + 2-octadecanoyl-sn-glycerol 3-phosphate <=> 2 H+ + Glycerol-3-phosphate + ocdca in the cytosol. Lysophospholipase L2 (2-acylglycerophosphotidate, n-C18:0) (EC 3.1.1.5), no gene assigned.
- 2-tetradecanoyl-sn-glycerol 3-phosphate + H2O <=> Myristic acid + 2 H+ + Glycerol-3-phosphate in the cytosol. Lysophospholipase L2 (2-acylglycerophosphotidate, n-C14:0) (EC 3.1.1.5), no gene assigned.
- 2-hexadecanoyl-sn-glycerol 3-phosphate + H2O <=> 2 H+ + Glycerol-3-phosphate + Palmitate in the cytosol. Lysophospholipase L2 (2-acylglycerophosphotidate, n-C16:0) (EC 3.1.1.5), no gene assigned.
- CDP-1,2-dihexadecanoylglycerol + Glycerol-3-phosphate <=> Phosphatidylglycerophosphate dihexadecanoyl + CMP in the cytosol. Phosphatidylglycerol synthase (n-C16:0) (EC 2.7.8.5), no gene assigned.
- Myristoyl-CoA + Glycerol-3-phosphate <=> 1-tetradecanoyl-sn-glycerol 3-phosphate + CoA in the cytosol. myristoyl-glycerol-3-phosphate O-acyltransferase (EC 2.3.1.15), no gene assigned.
- H+ + Myristoyl-CoA + 1-tetradecanoyl-sn-glycerol 3-phosphate <=> CoA + 1,2-ditetradecanoyl-sn-glycerol 3-phosphate in the cytosol. myristoyl-1-acylglycerol-3-phosphate O-acyltransferase (EC 2.3.1.51), no gene assigned.
- 1,2-ditetradecanoyl-sn-glycerol 3-phosphate + H2O <=> H+ + Myristic acid + 2-tetradecanoyl-sn-glycerol 3-phosphate in the cytosol. Phospholipase A1 (phosphatidate, n-C14:0) (periplasm) (EC 3.1.1.32), no gene assigned.
- ATP + 1,2-Diacyl-sn-glycerol ditetradecanoyl <=> ADP + 1,2-ditetradecanoyl-sn-glycerol 3-phosphate in the cytosol. diacylglycerol kinase (n-C14:0) (EC 2.7.1.107), no gene assigned.
- CDP-1,2-ditetradecanoylglycerol + H2O <=> CMP + H+ + 1,2-ditetradecanoyl-sn-glycerol 3-phosphate in the cytosol. CDP-Diacylglycerol pyrophostatase (n-C14:0) (EC 3.6.1.26), no gene assigned.
- CDP-1,2-ditetradecanoylglycerol + Glycerol-3-phosphate <=> CMP + Phosphatidylglycerophosphate ditetradecanoyl in the cytosol. Phosphatidylglycerol synthase (n-C14:0) (EC 2.7.8.5), no gene assigned.
- H2O + 1,2-dihexadecanoyl-sn-glycerol 3-phosphate <=> H+ + Palmitate + 2-hexadecanoyl-sn-glycerol 3-phosphate in the cytosol. Phospholipase A1 (phosphatidate, n-C16:0) (periplasm) (EC 3.1.1.32), no gene assigned.
- 7 NADH + PPi + AMP + 8 Acetyl-CoA + 8 H+ + 7 FADH2 => 7 H2O + ATP + 7 NAD + 8 CoA + 7 FAD + Palmitate in the cytosol. Fatty acid oxidation (n-C16:0), no gene assigned.
- 6 NADH + PPi + AMP + 7 Acetyl-CoA + 7 H+ + 6 FADH2 => 6 H2O + ATP + 6 NAD + 7 CoA + 6 FAD + Myristic acid in the cytosol. Fatty acid oxidation (tetradecanoate), no gene assigned.
- 0.005 BIOT + 0.005 PAN + 0.005 Pyridoxol + 0.005 Folate + 0.005 Nicotinamide + 0.005 ABEE + 0.005 Riboflavin + 0.005 Thiamin + 0.005 Co2+ + 0.005 Mn2+ + 0.005 Mg + 0.005 Na+ + 0.005 Ca2+ + 0.005 Fe2+ + 0.005 K+ + 0.005 Cl- + 0.005 Acetyl-CoA + 0.0005 CoA + 0.0005 FAD + 0.005 NAD + 0.005 NADH + 0.005 NADP + 0.005 NADPH + 0.005 ATP + 0.005 ADP + 0.5 Phosphate + 0.005 PPi + 0.005 GTP + 0.005 GDP => Cofactor Pool in the cytosol. Cofactor Pool, no gene assigned.
- H2O + dGTP <=> ADP + Phosphate + H+ in the cytosol. NTPase (EC 3.6.1.15), no gene assigned.
- ATP + 1,2-Diacyl-sn-glycerol dihexadecanoyl <=> 1,2-dihexadecanoyl-sn-glycerol 3-phosphate + ADP in the cytosol. diacylglycerol kinase (n-C16:0) (EC 2.7.1.107), no gene assigned.
- CDP-1,2-dihexadecanoylglycerol + H2O <=> CMP + H+ + 1,2-dihexadecanoyl-sn-glycerol 3-phosphate in the cytosol. CDP-Diacylglycerol pyrophostatase (n-C16:0) (EC 3.6.1.26), no gene assigned.
- dATP + 0.5 dCTP + TTP + 0.5 dGTP + 4 ATP + H2O => DNA replication + 4 ADP + 4 Phosphate + PPi in the cytosol. DNA replication, no gene assigned.
- O2 + 2 Nitrite => 2 H+ + 2 Nitrate in the cytosol. nitrite oxidase, no gene assigned.
- 3 H2O + 3 NADP + MTTL <=> 3 NADPH + 4 H+ + methanesulfonate in the cytosol. Metanesulfonate reductase (NADPH2) (EC 1.8.2.2), no gene assigned.
- ABEE + O2 + 2 H+ + NADH-P-OR-NOP <=> H2O + CO2 + p-Aminophenol + NAD(P)+ in the cytosol. 4-Aminobenzoate Hydroxylase (EC 1.14.13.27), no gene assigned.
- 40 H2O + 40 ATP + N2 + 12 Reduced-ferredoxins <=> 40 ADP + 40 Phosphate + 2 NH3 + 26 H+ + 3 H2 + 12 Oxidized-ferredoxins in the cytosol. rxn41598_c (EC 1.18.6.2), no gene assigned.
- Neurosporene + H2 => zeta-Carotene in the cytosol. Zeta Carotene Hydrogen Donor Oxygen Oxidoreductase, encoded by metd:C0214_18850.
- 2 Phosphatidylglycerol dioctadecanoyl <=> cardiolipin tetraoctadecanoyl + Glycerol in the cytosol. cardiolipin synthase (periplasmic, n-C18:0), no gene assigned.
- cardiolipin tetraoctadecanoyl + H2O <=> 1,2-dioctadecanoyl-sn-glycerol 3-phosphate + Phosphatidylglycerol dioctadecanoyl in the cytosol. cardiolipin hydrolase (periplasm, n-C18:0), no gene assigned.